Alanine and aspartate metabolism in Streptococcus oralis SK313
Subsystem of AGORA2 Streptococcus oralis SK313, a genome-scale metabolic model of Streptococcus oralis SK313, version 2.01. It holds 8 reactions and 7 genes.

1. Alanine dehydrogenase (EC 1.4.1.1) (ALAD_R)
   L-alanine + H2O + NAD+ <=> H+ + NADH + Ammonium + Pyruvate  (cytosol)
   Genes: Streptococcus_oralis_SK313__.RAST.CDS.1019
   MetaNetX MNXR81648

2. Alanine Racemase (ALAR), EC 5.1.1.1
   L-alanine <=> D-alanine  (cytosol)
   Genes: Streptococcus_oralis_SK313__.RAST.CDS.306
   Rhea 20252; KEGG R00401; MetaNetX MNXR95693

3. D-alanine--D-alanine ligase (EC 6.3.2.4) (ALAALA)
   2 D-alanine + ATP => ADP + D-Alanyl-D-alanine + H+ + phosphate  (cytosol)
   MetaNetX MNXR614

4. Argininosuccinate Lyase (ARGSL), EC 4.3.2.1
   N(omega)-(L-Arginino)succinate <=> L-arginine + Fumarate  (cytosol)
   Genes: Streptococcus_oralis_SK313__.RAST.CDS.1665
   Rhea 24023; KEGG R01086; MetaNetX MNXR95948

5. Argininosuccinate Synthase (ARGSS), EC 6.3.4.5
   L-aspartate + ATP + L-citrulline => AMP + N(omega)-(L-Arginino)succinate + H+ + Diphosphate  (cytosol)
   Genes: Streptococcus_oralis_SK313__.RAST.CDS.1666
   Rhea 10935; KEGG R01954; MetaNetX MNXR95949

6. asparagine synthetase (ASNS2), EC 6.3.1.1
   L-aspartate + ATP + Ammonium => AMP + L-asparagine + H+ + Diphosphate  (cytosol)
   Genes: Streptococcus_oralis_SK313__.RAST.CDS.1964
   MetaNetX MNXR81756

7. L-Asparagine Amidohydrolase / Cyanoamino Acid Metabolism / Nitrogen Metabolism Ec:3.5.1.1 Ec:3.5.1.38 (r0127)
   L-asparagine + H2O => L-aspartate + Ammonium  (cytosol)
   Genes: Streptococcus_oralis_SK313__.RAST.CDS.1993
   MetaNetX MNXR81754

8. Aspartate Transaminase (ASPTA), EC 2.6.1.1
   2-Oxoglutarate + L-aspartate <=> L-glutamate + Oxaloacetate  (cytosol)
   Genes: Streptococcus_oralis_SK313__.RAST.CDS.387
   Rhea 21827; KEGG R00355; MetaNetX MNXR96079

Genes: Streptococcus_oralis_SK313__.RAST.CDS.1019, Streptococcus_oralis_SK313__.RAST.CDS.306, Streptococcus_oralis_SK313__.RAST.CDS.1665, Streptococcus_oralis_SK313__.RAST.CDS.1666, Streptococcus_oralis_SK313__.RAST.CDS.1964, Streptococcus_oralis_SK313__.RAST.CDS.387, Streptococcus_oralis_SK313__.RAST.CDS.1993